Nucleotide metabolism - Neobacillus oceani
KEGG pathway noce01232
Organism: Neobacillus oceani (Prokaryotes > Bacteria > Bacilli > Neobacillus)
Derived from the reference map by orthology, which does not show that the pathway is active here.
Only part of this genome's gene assignments is listed here.
Class: Pathway map

Pyrimidine ribonucleotide biosynthesis, UMP => UDP/UTP,CDP/CTP (module M00052, complete in this genome)
1) UMP <=> UDP. ATP + UMP <=> ADP + UDP (R00158, EC 2.7.4.22). Catalysed by uridylate kinase: pyrH (V1499_09405).
2) UDP <=> UTP. ATP + UDP <=> ADP + UTP (R00156, EC 2.7.4.6). Catalysed by nucleoside-diphosphate kinase: ndk (V1499_13790).
3) UTP => CTP. ATP + UTP + Ammonia <=> ADP + Orthophosphate + CTP (R00571, EC 6.3.4.2). Catalysed by CTP synthase: V1499_21775. Alternatively: ATP + UTP + L-Glutamine + H2O <=> ADP + Orthophosphate + CTP + L-Glutamate (R00573, EC 6.3.4.2). Catalysed by CTP synthase: V1499_21775.
4) CTP <=> CDP. ATP + CDP <=> ADP + CTP (R00570, EC 2.7.4.6). Catalysed by nucleoside-diphosphate kinase: ndk.

Adenine ribonucleotide biosynthesis, IMP => ADP,ATP (module M00049, complete in this genome)
1) IMP => N6-(1,2-Dicarboxyethyl)-AMP. Reaction R01135.
2) N6-(1,2-Dicarboxyethyl)-AMP => AMP. N6-(1,2-Dicarboxyethyl)-AMP <=> Fumarate + AMP (R01083, EC 4.3.2.2). Catalysed by adenylosuccinate lyase: purB (V1499_01660).
3) AMP <=> ADP. Reaction R00127 or R00333.
4) ADP <=> ATP. ATP + NDP <=> ADP + Nucleoside triphosphate (R00331, EC 2.7.4.6). Catalysed by nucleoside-diphosphate kinase: ndk.

Guanine ribonucleotide biosynthesis, IMP => GDP,GTP (module M00050, partly present)
1) IMP => Xanthosine 5'-phosphate. Reaction R01130.
2) Xanthosine 5'-phosphate => GMP. ATP + Xanthosine 5'-phosphate + Ammonia <=> AMP + Diphosphate + GMP (R01230, EC 6.3.5.2). Catalysed by GMP synthase (glutamine-hydrolysing): guaA (V1499_01625). Alternatively: ATP + Xanthosine 5'-phosphate + L-Glutamine + H2O <=> AMP + Diphosphate + GMP + L-Glutamate (R01231, EC 6.3.5.2). Catalysed by GMP synthase (glutamine-hydrolysing): guaA.
3) GMP <=> GDP. ATP + GMP <=> ADP + GDP (R00332, EC 2.7.4.8). Catalysed by guanylate kinase: gmk (V1499_09115).
4) GDP <=> GTP. ATP + GDP <=> ADP + GTP (R00330, EC 2.7.4.6). Catalysed by nucleoside-diphosphate kinase: ndk.

Deoxyribonucleotide biosynthesis, ADP/GDP/CDP/UDP => dATP/dGTP/dCTP/dUTP (module M00053, partly present)
1) ADP => dADP. Reaction R02017.
2) dADP <=> dATP. ATP + dADP <=> ADP + dATP (R01137, EC 2.7.4.6). Catalysed by nucleoside-diphosphate kinase: ndk.
3) New starting compound: GDP => dGDP. Reaction R02019.
4) dGDP <=> dGTP. ATP + dGDP <=> ADP + dGTP (R01857, EC 2.7.4.6). Catalysed by nucleoside-diphosphate kinase: ndk.
5) New starting compound: CDP => dCDP. Reaction R02024.
6) dCDP <=> dCTP. ATP + dCDP <=> ADP + dCTP (R02326, EC 2.7.4.6). Catalysed by nucleoside-diphosphate kinase: ndk.
7) New starting compound: UDP <=> dUDP. Reaction R02018.
8) dUDP <=> dUTP. ATP + dUDP <=> ADP + dUTP (R02331, EC 2.7.4.6). Catalysed by nucleoside-diphosphate kinase: ndk.

Further reactions
* dTMP => dTDP. ATP + dTMP <=> ADP + dTDP (R02094, EC 2.7.4.9). Catalysed by dTMP kinase: tmk (V1499_00240).
* dTDP <=> dTTP. ATP + dTDP <=> ADP + dTTP (R02093, EC 2.7.4.6). Catalysed by nucleoside-diphosphate kinase: ndk.
* Inosine <=> Hypoxanthine. Inosine + Orthophosphate <=> Hypoxanthine + alpha-D-Ribose 1-phosphate (R01863, EC 2.4.2.1). Catalysed by purine-nucleoside phosphorylase: deoD (V1499_13145), deoD (V1499_22300).
* Guanosine <=> Guanine. Guanosine + Orthophosphate <=> Guanine + alpha-D-Ribose 1-phosphate (R02147, EC 2.4.2.1). Catalysed by purine-nucleoside phosphorylase: deoD.
* Hypoxanthine => IMP. IMP + Diphosphate <=> Hypoxanthine + 5-Phospho-alpha-D-ribose 1-diphosphate (R01132, EC 2.4.2.8). Catalysed by hypoxanthine phosphoribosyltransferase: hpt (V1499_00445).
* GMP => IMP. IMP + Ammonia + NADP+ <=> GMP + NADPH + H+ (R01134, EC 1.7.1.7). Catalysed by GMP reductase: guaC (V1499_18845).
* Deoxyguanosine => dGMP. ATP + Deoxyguanosine <=> ADP + dGMP (R01967, EC 2.7.1.113). Catalysed by deoxyguanosine kinase: V1499_00160.
* Deoxyguanosine <=> Guanine. Deoxyguanosine + Orthophosphate <=> Guanine + 2-Deoxy-D-ribose 1-phosphate (R01969, EC 2.4.2.1). Catalysed by purine-nucleoside phosphorylase: deoD.
* Guanine => GMP. GMP + Diphosphate <=> Guanine + 5-Phospho-alpha-D-ribose 1-diphosphate (R01229, EC 2.4.2.8). Catalysed by hypoxanthine phosphoribosyltransferase: hpt.
* dGMP <=> dGDP. ATP + dGMP <=> ADP + dGDP (R02090, EC 2.7.4.8). Catalysed by guanylate kinase: gmk.
* Uracil => UMP. UMP + Diphosphate <=> Uracil + 5-Phospho-alpha-D-ribose 1-diphosphate (R00966, EC 2.4.2.9). Catalysed by uracil phosphoribosyltransferase: upp (V1499_21650); pyrimidine operon attenuation protein / uracil phosphoribosyltransferase: pyrR (V1499_09045).
* Uridine => UMP. ATP + Uridine <=> ADP + UMP (R00964, EC 2.7.1.48). Catalysed by uridine kinase: udk (V1499_15345).
* Uridine => UMP. GTP + Uridine <=> GDP + UMP (R00968, EC 2.7.1.48). Catalysed by uridine kinase: udk.
* Cytidine => CMP. ATP + Cytidine <=> ADP + CMP (R00513, EC 2.7.1.48). Catalysed by uridine kinase: udk.
* CMP <=> CDP. ATP + CMP <=> ADP + CDP (R00512, EC 2.7.4.25). Catalysed by CMP/dCMP kinase: cmk (V1499_13870).
* Cytidine => CMP. GTP + Cytidine <=> GDP + CMP (R00517, EC 2.7.1.48). Catalysed by uridine kinase: udk.
* dUMP => dUDP. ATP + dUMP <=> ADP + dUDP (R02098, EC 2.7.4.9). Catalysed by dTMP kinase: tmk.
* Deoxyuridine => dUMP. ATP + Deoxyuridine <=> ADP + dUMP (R02099, EC 2.7.1.21). Catalysed by thymidine kinase: V1499_21730.
* dCMP <=> dCDP. ATP + dCMP <=> ADP + dCDP (R01665, EC 2.7.4.25). Catalysed by CMP/dCMP kinase: cmk.
* Thymidine => dTMP. ATP + Thymidine <=> ADP + dTMP (R01567, EC 2.7.1.21). Catalysed by thymidine kinase: V1499_21730.
* Adenosine <=> Adenine. Adenosine + Orthophosphate <=> Adenine + alpha-D-Ribose 1-phosphate (R01561, EC 2.4.2.1). Catalysed by purine-nucleoside phosphorylase: deoD.
* Xanthine => Xanthosine 5'-phosphate. Xanthosine 5'-phosphate + Diphosphate <=> Xanthine + 5-Phospho-alpha-D-ribose 1-diphosphate (R02142, EC 2.4.2.8). Catalysed by hypoxanthine phosphoribosyltransferase: hpt.
* Xanthosine <=> Xanthine. Xanthosine + Orthophosphate <=> Xanthine + alpha-D-Ribose 1-phosphate (R02297, EC 2.4.2.1). Catalysed by purine-nucleoside phosphorylase: deoD.
* dIDP <=> dITP. ATP + dIDP <=> ADP + dITP (R03530, EC 2.7.4.6). Catalysed by nucleoside-diphosphate kinase: ndk.
* Deoxyinosine <=> Hypoxanthine. Deoxyinosine + Orthophosphate <=> Hypoxanthine + 2-Deoxy-D-ribose 1-phosphate (R02748, EC 2.4.2.1). Catalysed by purine-nucleoside phosphorylase: deoD.
* XTP => XDP. XTP + H2O <=> XDP + Orthophosphate (R12589, EC 3.6.1.73). Catalysed by inosine/xanthosine triphosphatase: V1499_16450.
* ITP => IDP. ITP + H2O <=> IDP + Orthophosphate (R00719, EC 3.6.1.73). Catalysed by inosine/xanthosine triphosphatase: V1499_16450.
* IDP <=> ITP. ATP + IDP <=> ADP + ITP (R00722, EC 2.7.4.6). Catalysed by nucleoside-diphosphate kinase: ndk.
* Deoxyadenosine <=> Adenine. Deoxyadenosine + Orthophosphate <=> Adenine + 2-Deoxy-D-ribose 1-phosphate (R02557, EC 2.4.2.1). Catalysed by purine-nucleoside phosphorylase: deoD.

Modules complete in this genome
* Adenine ribonucleotide biosynthesis, IMP => ADP,ATP (M00049)
* Pyrimidine ribonucleotide biosynthesis, UMP => UDP/UTP,CDP/CTP (M00052)
